# Cardiolipin Biosynthesis CL(18:4(6Z,9Z,12Z,15Z)/18:2(9Z,12Z)/22:5(4Z,7Z,10Z,13Z,16Z)/22:6(4Z,7Z,10Z,13Z,16Z,19Z)) (SMP0660577)

Organism: Rattus norvegicus
Category: Metabolite Pathway / Metabolic

## Summary
Cardiolipin (CL) is an important component of the inner mitochondrial membrane where it constitutes about 20% of the total lipid composition. It is essential for the optimal function of numerous enzymes that are involved in mitochondrial energy metabolism (Wikipedia). Cardiolipin biosynthesis occurs mainly in the mitochondria, but there also exists an alternative synthesis route for CDP-diacylglycerol that takes place in the endoplasmic reticulum. This second route may supplement this pathway. All membrane-localized enzymes are coloured dark green in the image. First, dihydroxyacetone phosphate (or glycerone phosphate) from glycolysis is used by the cytosolic enzyme glycerol-3-phosphate dehydrogenase [NAD(+)] to synthesize sn-glycerol 3-phosphate. Second, the mitochondrial outer membrane enzyme glycerol-3-phosphate acyltransferase esterifies an acyl-group to the sn-1 position of sn-glycerol 3-phosphate to form 1-acyl-sn-glycerol 3-phosphate (lysophosphatidic acid or LPA). Third, the enzyme 1-acyl-sn-glycerol-3-phosphate acyltransferase converts LPA into phosphatidic acid (PA or 1,2-diacyl-sn-glycerol 3-phosphate) by esterifying an acyl-group to the sn-2 position of the glycerol backbone. PA is then transferred to the inner mitochondrial membrane to continue cardiolipin synthesis. Fourth, magnesium-dependent phosphatidate cytidylyltransferase catalyzes the conversion of PA into CDP-diacylglycerol. Fifth, CDP-diacylglycerol--glycerol-3-phosphate 3-phosphatidyltransferase synthesizes phosphatidylglycerophosphate (PGP). Sixth, phosphatidylglycerophosphatase and protein-tyrosine phosphatase dephosphorylates PGP to form phosphatidylglycerol (PG). Last, cardiolipin synthase catalyzes the synthesis of cardiolipin by transferring a phosphatidyl group from a second CDP-diacylglycerol to PG. It requires a divalent metal cation cofactor.

## References
PMID 15057822, PMID 22673903, PMID 15489334, PMID 15632090